Biomass and maintenance functions in Nitrosomonas europaea
Subsystem of iGC535_FructoseHigh (abzuniga22/gem3), a genome-scale metabolic model of Nitrosomonas europaea. It holds 3 reactions and 16 genes.

- 0.000202349 10-Formyltetrahydrofolate [cytosol] + 0.000202349 5-Methyltetrahydrofolate [cytosol] + 0.000253163 Acetyl-CoA [cytosol] + 0.000202349 Adenosylcobalamin [cytosol] + 0.381044 L-Alanine [cytosol] + 0.000202349 S-Adenosyl-L-methionine [cytosol] + 0.264721 L-Arginine [cytosol] + 0.148704 L-Asparagine [cytosol] + 0.218987 L-Aspartate [cytosol] + 46.7141 ATP [cytosol] + 1.81479e-06 Biotin [cytosol] + 0.00462589 Calcium [cytosol] + 0.000202349 Chorismate [cytosol] + 0.00462589 Chloride [cytosol] + 0.00242183 Cardiolipin (tetratetradecanoyl, n-C14:0) [cytosol] + 0.00731087 Cardiolipin (tetrahexadecanoyl, n-C16:0) [cytosol] + 0.0107054 Cardiolipin (tetrahexadec-9-enoyl, n-C16:1) [cytosol] + 0.000427382 Cardiolipin (tetraoctadec-11-enoyl, n-C18:1) [cytosol] + 0.000151535 CoA [cytosol] + 2.26848e-05 Co2+ [cytosol] + 0.0367349 CTP [cytosol] + 0.000629731 Copper [cytosol] + 0.0419466 L-Cysteine [cytosol] + 0.026466 DATP [cytosol] + 0.0118905 DCTP [cytosol] + 0.0118905 DGTP [cytosol] + 0.026466 DTTP [cytosol] + 0.000202349 FAD [cytosol] + 0.012542 Fe2+ [cytosol] + 0.177327 L-Glutamine [cytosol] + 0.246431 L-Glutamate [cytosol] + 0.29781 Glycine [cytosol] + 0.0591848 GTP [cytosol] + 42.656 H2O [cytosol] + 0.103064 L-Histidine [cytosol] + 0.263968 L-Isoleucine [cytosol] + 0.173475 Potassium [cytosol] + 0.438552 L-Leucine [cytosol] + 0.16992 L-Lysine [cytosol] + 2.81292e-05 Malonyl CoA [cytosol] + 0.100594 L-Methionine [cytosol] + 0.00770922 Magnesium [cytosol] + 0.000202349 5,10-Methylenetetrahydrofolate [cytosol] + 0.000614306 Manganese [cytosol] + 6.35176e-06 Molybdate [cytosol] + 0.00162151 NAD+ [cytosol] + 4.08327e-05 NADH [cytosol] + 0.000101628 NADP+ [cytosol] + 0.000303977 NADPH [cytosol] + 0.0115647 Ammonium [cytosol] + 0.0363366 Phosphatidylethanolamine (ditetradecanoyl, n-C14:0) [cytosol] + 0.109669 Phosphatidylethanolamine (dihexadecanoyl, n-C16:0) [cytosol] + 0.16059 Phosphatidylethanolamine (dihexadec-9enoyl, n-C16:1) [cytosol] + 0.00641527 Phosphatidylethanolamine (dioctadec-11-enoyl, n-C18:1) [cytosol] + 0.00872005 Phosphatidylglycerol (ditetradecanoyl, n-C14:0) [cytosol] + 0.026319 Phosphatidylglycerol (dihexadecanoyl, n-C16:0) [cytosol] + 0.0385406 Phosphatidylglycerol (dihexadec-9-enoyl, n-C16:1) [cytosol] + 0.00153894 Phosphatidylglycerol (dioctadec-11-enoyl, n-C18:1) [cytosol] + 0.161805 L-Phenylalanine [cytosol] + 0.190096 L-Proline [cytosol] + 0.000202349 Pyridoxal 5'-phosphate [cytosol] + 0.000202349 Riboflavin [cytosol] + 0.251259 L-Serine [cytosol] + 0.00385461 Sulfate [cytosol] + 0.0140038 Glycerol teichoic acid (n=25), unlinked, D-ala (specific CL) [cytosol] + 0.000202349 5,6,7,8-Tetrahydrofolate [cytosol] + 0.000202349 Thiamine diphosphate [cytosol] + 0.226998 L-Threonine [cytosol] + 0.0560822 L-Tryptophan [cytosol] + 0.117348 L-Tyrosine [cytosol] + 4.99067e-05 Undecaprenyl diphosphate [cytosol] + 0.0396513 UTP [cytosol] + 0.276297 L-Valine [cytosol] + 0.000302162 Zinc [cytosol] + 0.00585904 Two linked disacharide tetrapeptide murein units (uncrosslinked, middle of chain) [exit] + 0.00593254 Two disacharide linked murein units, tetrapeptide corsslinked tetrapeptide (A2pm->D-ala) (middle of chain) [exit] + 0.000732267 Three disacharide linked murein units (tetrapeptide crosslinked tetrapeptide (A2pm->D-ala) & tetrapeptide corsslinked tetrapeptide (A2pm->D-ala)) (middle of chain) [exit] => 46.666 ADP [cytosol] + 46.666 H+ [cytosol] + 46.6618 Phosphate [cytosol] + 0.286968 Diphosphate [cytosol]. Clostridium ljungdahlii biomass objective function (iAF1xxx) - WT - with 46.666 GAM estimate, no gene assigned.
- ATP + H2O => ADP + H+ + Phosphate in the cytosol. ATP maintenance requirement (EC 3.6.1.15, 3.6.1.3, 3.6.1.5), no gene assigned.
- ATP + H2O => ADP + H+ + Phosphate in the cytosol. Nucleoside-triphosphatase (ATP) (EC 3.6.1.15, 3.6.1.3, 3.6.1.5), encoded by ((ALW85_RS01010) and (ALW85_RS01100) and (ALW85_RS01105) and (ALW85_RS07705) and (ALW85_RS09640)) or (ALW85_RS05315) or (ALW85_RS06320) or (ALW85_RS03035) or ((ALW85_RS01040) and (ALW85_RS01045) and (ALW85_RS01050) and (ALW85_RS01055) and (ALW85_RS01060) and (ALW85_RS01065) and (ALW85_RS01070) and (ALW85_RS01075)). Reaction included by getModelFromHomology